Sulfur metabolism in Campylobacter curvus 525 92
Subsystem of AGORA2 Campylobacter curvus 525 92, a genome-scale metabolic model of Campylobacter curvus 525 92, version 2.01. It holds 3 reactions and 2 genes.

1. Thiosulfate reductase (2-demethylmenaquinone), periplasmatic (THSr1dmqpp)
   2-Demethylmenaquinol 8 [cytosol] + thiosulfate(2-) [periplasm] → 2-Demethylmenaquinone 8 [cytosol] + Hydrogen sulfide [periplasm] + Sulfite [periplasm]

2. Thiosulfate reductase (Menaquinol), periplasmatic (THSr1mqpp)
   Menaquinol 8 [cytosol] + thiosulfate(2-) [periplasm] → Hydrogen sulfide [periplasm] + Menaquinone 8 [cytosol] + Sulfite [periplasm]

3. Thioredoxin reductase (EC 1.8.1.9) (TRDRr)
   H+ + NADPH + Oxidized thioredoxin ⇌ NADP+ + Reduced thioredoxin  (cytosol)
   Genes: 360105.10.peg.227 or 360105.10.peg.1121

Genes: 360105.10.peg.227, 360105.10.peg.1121